filtered-Reactions.tbl (DriesClose/Validation-PaRMMoSaHN): palmitate biosynthesis II (type II fatty acid synthase)
Organism: an organism or community that the file does not name
46 reactions and 8 genes.

- H+ + NADH + (2E)-Dodecenoyl-[acp] → NAD + Dodecanoyl-ACP in the cytosol. Dodecanoyl-[acyl-carrier protein]:malonyl-CoA C-acyltransferase(decarboxylating, oxoacyl- and enoyl-reducing) (EC 1.3.1.9), encoded by KDHFCO_02875 or KDHFCO_09475.
- H+ + Dodecanoyl-ACP + Malonyl-acyl-carrierprotein- → CO2 + 3-oxotetradecanoyl-acp + ACP in the cytosol. dodecanoyl-[acyl-carrier-protein]:malonyl-[acyl-carrier-protein] C-acyltransferase (decarboxylating) (EC 2.3.1.180), encoded by KDHFCO_09245 or KDHFCO_09265 or KDHFCO_09475.
- H2O + Dodecanoyl-ACP → H+ + ACP + ddca in the cytosol. Dodecanoyl-[acyl-carrier-protein] hydrolase (EC 3.1.2.21), encoded by KDHFCO_08800 or KDHFCO_08985.
- (R)-3-Hydroxybutanoyl-[acyl-carrier protein] → H2O + But-2-enoyl-[acyl-carrier protein] in the cytosol. (3R)-3-Hydroxybutanoyl-[acyl-carrier-protein] hydro-lyase (EC 4.2.1.59, 4.2.1.58, 4.2.1.60, 4.2.1.61), encoded by KDHFCO_02870 or KDHFCO_09235.
- H+ + NADH + But-2-enoyl-[acyl-carrier protein] → NAD + Butyryl-ACP in the cytosol. Butyryl-[acyl-carrier protein]:malonyl-CoA C-acyltransferase(decarboxylating, oxoacyl- and enoyl-reducing) (EC 1.3.1.9), encoded by KDHFCO_02875 or KDHFCO_09475.
- H+ + Butyryl-ACP + Malonyl-acyl-carrierprotein- → CO2 + 3-Oxohexanoyl-[acp] + ACP in the cytosol. butyryl-[acyl-carrier protein]:malonyl-[acyl-carrier-protein] C-acyltransferase (decarboxylating) (EC 2.3.1.180), encoded by KDHFCO_09245 or KDHFCO_09265 or KDHFCO_09475.
- (R)-3-Hydroxyacyl-[acyl-carrier protein] ⇌ H2O + But-2-enoyl-[acyl-carrier protein] in the cytosol. 3-hydroxyacyl-[acyl-carrier-protein] dehydratase (n-C4:0) (EC 4.2.1.59, 4.2.1.58, 4.2.1.60, 4.2.1.61), encoded by KDHFCO_02870 or KDHFCO_09235.
- D-3-Hydroxyhexanoyl-[acp] ⇌ H2O + (2E)-Hexenoyl-[acp] in the cytosol. (3R)-3-Hydroxybutanoyl-[acyl-carrier-protein] hydro-lyase (EC 4.2.1.59, 4.2.1.58, 4.2.1.60, 4.2.1.61), encoded by KDHFCO_02870 or KDHFCO_09235 or KDHFCO_09475.
- H+ + NADH + (2E)-Hexenoyl-[acp] → NAD + Hexanoyl-ACP in the cytosol. Hexanoyl-[acyl-carrier protein]:malonyl-CoA C-acyltransferase(decarboxylating, oxoacyl- and enoyl-reducing) (EC 1.3.1.9), encoded by KDHFCO_02875 or KDHFCO_09475.
- H+ + Hexanoyl-ACP + Malonyl-acyl-carrierprotein- → CO2 + 3-oxooctanoyl-acp + ACP in the cytosol. hexanoyl-[acyl-carrier protein]:malonyl-[acyl-carrier-protein] C-acyltransferase (decarboxylating) (EC 2.3.1.180), encoded by KDHFCO_09245 or KDHFCO_09265 or KDHFCO_09475.
- R-3-hydroxypalmitoyl-acyl-carrierprotein- ⇌ H2O + (2E)-Hexadecenoyl-[acp] in the cytosol. (3R)-3-Hydroxypalmitoyl-[acyl-carrier-protein] hydro-lyase (EC 4.2.1.59, 4.2.1.58, 4.2.1.60, 4.2.1.61), encoded by KDHFCO_02870 or KDHFCO_09235 or KDHFCO_09475.
- H+ + NADH + (2E)-Hexadecenoyl-[acp] → NAD + hexadecanoyl-acp in the cytosol. Hexadecanoyl-[acyl-carrier protein]:malonyl-CoA C-acyltransferase(decarboxylating, oxoacyl- and enoyl-reducing) (EC 1.3.1.9), encoded by KDHFCO_02875 or KDHFCO_09475.
- H+ + NADH + (2E)-Hexadecenoyl-[acp] → NAD + Palmitoyl-ACP in the cytosol. trans hexadecenoyl-[acp] reductase (EC 1.3.1.9), encoded by KDHFCO_02875.
- H+ + Malonyl-acyl-carrierprotein- + Palmitoyl-ACP → CO2 + ACP + 3-Oxooctadecanoyl-[acyl-carrier protein] in the cytosol. 3-oxoacyl-[acyl-carrier-protein] synthase (n-C18:0) (EC 2.3.1.179, 2.3.1.41), encoded by KDHFCO_09245.
- (R)-3-Hydroxydecanoyl-[acyl-carrier protein] ⇌ H2O + (2E)-Decenoyl-[acp] in the cytosol. (3R)-3-Hydroxybutanoyl-[acyl-carrier-protein] hydro-lyase (EC 4.2.1.59, 4.2.1.58, 4.2.1.60, 4.2.1.61), encoded by KDHFCO_02870 or KDHFCO_09235 or KDHFCO_09475.
- H+ + NADH + (2E)-Decenoyl-[acp] → NAD + Decanoyl-ACP in the cytosol. Decanoyl-[acyl-carrier protein]:malonyl-CoA C-acyltransferase(decarboxylating, oxoacyl- and enoyl-reducing) (EC 1.3.1.9), encoded by KDHFCO_02875 or KDHFCO_09475.
- H+ + Decanoyl-ACP + Malonyl-acyl-carrierprotein- → CO2 + 3-oxododecanoyl-acp + ACP in the cytosol. Decanoyl-[acyl-carrier protein]:malonyl-[acyl-carrier-protein] C-acyltransferase (decarboxylating) (EC 2.3.1.180), encoded by KDHFCO_09245 or KDHFCO_09265 or KDHFCO_09475.
- (R)-3-Hydroxyoctanoyl-[acyl-carrier protein] → H2O + (2E)-Octenoyl-[acp] in the cytosol. (3R)-3-Hydroxybutanoyl-[acyl-carrier-protein] hydro-lyase (EC 4.2.1.59, 4.2.1.58, 4.2.1.60, 4.2.1.61), encoded by KDHFCO_02870 or KDHFCO_09235 or KDHFCO_09475.
- H+ + NADH + (2E)-Octenoyl-[acp] → NAD + Octanoyl-ACP in the cytosol. Octanoyl-[acyl-carrier protein]:malonyl-CoA C-acyltransferase(decarboxylating, oxoacyl- and enoyl-reducing) (EC 1.3.1.9), encoded by KDHFCO_02875 or KDHFCO_09475.
- H+ + Octanoyl-ACP + Malonyl-acyl-carrierprotein- → CO2 + 3-oxodecanoyl-acp + ACP in the cytosol. Octanoyl-[acyl-carrier protein]:malonyl-[acyl-carrier-protein] C-acyltransferase (decarboxylating) (EC 2.3.1.180), encoded by KDHFCO_09245 or KDHFCO_09265 or KDHFCO_09475.
- HMA ⇌ H2O + (2E)-Tetradecenoyl-[acp] in the cytosol. (3R)-3-Hydroxypalmitoyl-[acyl-carrier-protein] hydro-lyase (EC 4.2.1.59, 4.2.1.58, 4.2.1.60, 4.2.1.61), encoded by KDHFCO_02870 or KDHFCO_09235 or KDHFCO_09475.
- H+ + NADH + (2E)-Tetradecenoyl-[acp] → NAD + Myristoyl-ACP in the cytosol. Tetradecanoyl-[acyl-carrier protein]:malonyl-CoA C-acyltransferase(decarboxylating, oxoacyl- and enoyl-reducing) (EC 1.3.1.9), encoded by KDHFCO_02875 or KDHFCO_09475.
- H+ + Myristoyl-ACP + Malonyl-acyl-carrierprotein- → CO2 + 3-oxohexadecanoyl-acp + ACP in the cytosol. Tetradecanoyl-[acyl-carrier protein]:malonyl-[acyl-carrier-protein] C-acyltransferase (decarboxylating) (EC 2.3.1.180), encoded by KDHFCO_09245 or KDHFCO_09265 or KDHFCO_09475.
- H+ + NADH + trans-2,3-Dehydroacyl-[acyl-carrier protein] → NAD + Acyl-[acyl-carrier protein] in the cytosol. acyl-[acyl-carrier-protein]:NAD+ oxidoreductase (EC 1.3.1.9), encoded by KDHFCO_02875.
- R-3-hydroxypalmitoyl-acyl-carrierprotein- ⇌ H2O + 2-Hexadecenoyl-[acyl-carrier protein] in the cytosol. (3R)-3-Hydroxypalmitoyl-[acyl-carrier protein] hydro-lyase (EC 4.2.1.59, 4.2.1.58, 4.2.1.60, 4.2.1.61), encoded by KDHFCO_02870 or KDHFCO_09235.
- H+ + NADH + (2E)-Octadecenoyl-[acp] → NAD + Stearoyl-[acyl-carrier protein] in the cytosol. rxn07579 (EC 1.3.1.9), encoded by KDHFCO_02875.
- (R)-3-hydroxy-cis-dodec-5-enoyl-[acyl-carrier protein] → H2O + trans-3-cis-5-dodecenoyl-[acyl-carrier protein] in the cytosol. 3-hydroxyacyl-[acyl-carrier-protein] dehydratase (n-C12:1) (EC 4.2.1.59, 4.2.1.58, 4.2.1.60, 4.2.1.61), encoded by KDHFCO_02870 or KDHFCO_09235.
- H+ + NADH + trans-3-cis-5-dodecenoyl-[acyl-carrier protein] ⇌ NAD + cis-dodec-5-enoyl-[acyl-carrier protein] in the cytosol. enoyl-[acyl-carrier-protein] reductase (NADH) (n-C12:1) (EC 1.3.1.9), encoded by KDHFCO_02875.
- H+ + Malonyl-acyl-carrierprotein- + cis-dodec-5-enoyl-[acyl-carrier protein] → CO2 + ACP + 3-oxo-cis-myristol-7-eoyl-[acyl-carrier protein] in the cytosol. 3-oxoacyl-[acyl-carrier-protein] synthase (n-C14:1) (EC 2.3.1.179, 2.3.1.41), encoded by KDHFCO_09245.
- (R)-3-hydroxy-cis-myristol-7-eoyl-[acyl-carrier protein] → H2O + trans-3-cis-7-myristoleoyl-[acyl-carrier protein] in the cytosol. 3-hydroxyacyl-[acyl-carrier-protein] dehydratase (n-C14:1) (EC 4.2.1.59, 4.2.1.58, 4.2.1.60, 4.2.1.61), encoded by KDHFCO_02870 or KDHFCO_09235.
- H+ + NADH + trans-3-cis-7-myristoleoyl-[acyl-carrier protein] ⇌ NAD + Tetradecenoyl-ACP in the cytosol. enoyl-[acyl-carrier-protein] reductase (NADH) (n-C14:1) (EC 1.3.1.9), encoded by KDHFCO_02875.
- H+ + Malonyl-acyl-carrierprotein- + Tetradecenoyl-ACP → CO2 + ACP + 3-oxo-cis-palm-9-eoyl-[acyl-carrier protein] in the cytosol. 3-oxoacyl-[acyl-carrier-protein] synthase (n-C16:1) (EC 2.3.1.179, 2.3.1.41), encoded by KDHFCO_09245.
- (R)-3-hydroxy-cis-palm-9-eoyl-[acyl-carrier protein] → H2O + trans-3-cis-9-palmitoleoyl-[acyl-carrier protein] in the cytosol. 3-hydroxyacyl-[acyl-carrier-protein] dehydratase (n-C16:1) (EC 4.2.1.59, 4.2.1.58, 4.2.1.60, 4.2.1.61), encoded by KDHFCO_02870 or KDHFCO_09235.
- H+ + NADH + trans-3-cis-9-palmitoleoyl-[acyl-carrier protein] ⇌ NAD + Hexadecenoyl-ACP in the cytosol. enoyl-[acyl-carrier-protein] reductase (NADH) (n-C16:1) (EC 1.3.1.9), encoded by KDHFCO_02875.
- H+ + Malonyl-acyl-carrierprotein- + Hexadecenoyl-ACP → CO2 + ACP + 3-oxo-cis-vacc-11-enoyl-[acyl-carrier protein] in the cytosol. 3-oxoacyl-[acyl-carrier-protein] synthase (n-C18:1) (EC 2.3.1.179, 2.3.1.41), encoded by KDHFCO_09245.
- R-3-Hydroxyoctadecanoyl-acyl-carrierprotein- → H2O + trans-octadec-2-enoyl-[acyl-carrier protein] in the cytosol. 3-hydroxyacyl-[acyl-carrier-protein] dehydratase (n-C18:0) (EC 4.2.1.59, 4.2.1.58, 4.2.1.60, 4.2.1.61), encoded by KDHFCO_02870 or KDHFCO_09235.
- (R)-3-hydroxy-cis-vacc-11-enoyl-[acyl-carrier protein] → H2O + trans-3-cis-11-vacceoyl-[acyl-carrier protein] in the cytosol. 3-hydroxyacyl-[acyl-carrier-protein] dehydratase (n-C18:1) (EC 4.2.1.59, 4.2.1.58, 4.2.1.60, 4.2.1.61), encoded by KDHFCO_02870 or KDHFCO_09235.
- H+ + NADH + trans-3-cis-11-vacceoyl-[acyl-carrier protein] ⇌ NAD + Octadecenoyl-ACP in the cytosol. enoyl-[acyl-carrier-protein] reductase (NADH) (n-C18:1) (EC 1.3.1.9), encoded by KDHFCO_02875.
- H+ + Malonyl-acyl-carrierprotein- + cis-dec-3-enoyl-[acyl-carrier protein] → CO2 + ACP + 3-oxo-cis-dodec-5-enoyl-[acyl-carrier protein] in the cytosol. 3-oxoacyl-[acyl-carrier-protein] synthase (n-C12:1) (EC 2.3.1.179, 2.3.1.41), encoded by KDHFCO_09245.
- 12 H+ + 8 NADPH + 4 Malonyl-acyl-carrierprotein- + Iso-C6:0 ACP → 4 H2O + 4 CO2 + 8 NADP + 4 ACP + Iso-C14:0 ACP in the cytosol. b-ketoacyl synthetase (Iso-C14:0) (EC 2.3.1.179, 2.3.1.41), encoded by KDHFCO_09245.
- 12 H+ + 8 NADPH + 4 Malonyl-acyl-carrierprotein- + Iso-C7:0 ACP → 4 H2O + 4 CO2 + 8 NADP + 4 ACP + iso-C15:0 ACP in the cytosol. b-ketoacyl synthetase (Iso-C15:0) (EC 2.3.1.179, 2.3.1.41), encoded by KDHFCO_09245.
- 15 H+ + 10 NADPH + 5 Malonyl-acyl-carrierprotein- + Fatty Acid (n-C5:0 ACP) → 5 H2O + 5 CO2 + 10 NADP + 5 ACP + pentadecanoyl-ACP (n-C15:0ACP) in the cytosol. b-ketoacyl synthetase (C15:0) (EC 2.3.1.179, 2.3.1.41), encoded by KDHFCO_09245.
- 15 H+ + 10 NADPH + 5 Malonyl-acyl-carrierprotein- + Iso-C6:0 ACP → 5 H2O + 5 CO2 + 10 NADP + 5 ACP + Iso-C16:0 ACP in the cytosol. b-ketoacyl synthetase (Iso-C16:0) (EC 2.3.1.179, 2.3.1.41), encoded by KDHFCO_09245.
- 18 H+ + 12 NADPH + 6 Malonyl-acyl-carrierprotein- + Fatty Acid (n-C5:0 ACP) → 6 H2O + 6 CO2 + 12 NADP + 6 ACP + heptadecanoyl-ACP (n-C17:0ACP) in the cytosol. b-ketoacyl synthetase (C17:0) (EC 2.3.1.179, 2.3.1.41), encoded by KDHFCO_09245.
- H+ + Malonyl-acyl-carrierprotein- → CO2 + Acetyl-ACP in the cytosol. MALONYL-ACPDECARBOX-RXN (EC 2.3.1.179, 2.3.1.41), encoded by KDHFCO_09245.
- H+ + Malonyl-acyl-carrierprotein- + Acetyl-ACP → CO2 + Acetoacetyl-ACP + ACP in the cytosol. Acyl-[acyl-carrier-protein]:malonyl-[acyl-carrier-protein] C-acyltransferase (decarboxylating) (EC 2.3.1.180), encoded by KDHFCO_09245 or KDHFCO_09265 or KDHFCO_09475.

Genes: KDHFCO_02875, KDHFCO_09475, KDHFCO_02870, KDHFCO_09235, KDHFCO_09245, KDHFCO_09265, KDHFCO_08800, KDHFCO_08985